glyoxylatecycle, TCAcyclevariationIII(eukaryotic), TCAcyclevariationIV in an organism or community that the file does not name
Subsystem of Core_model_1_0_0_alpha (Subasree514/Flux_Simulations), a genome-scale metabolic model of an organism or community that the file does not name. It holds 6 reactions.

1. ACONITATEDEHYDR-RXN:Aconitate hydratase (ACONITATEDEHYDR_RXN_c), EC 4.2.1.3
   Citrate ⇌ H2O + CIS-ACONITATE  (cytoplasm)

2. ACONITATEHYDR-RXN:NIL (ACONITATEHYDR_RXN_c), EC 4.2.1.3
   CIS-ACONITATE + H2O ⇌ THREO-DS-ISO-CITRATE  (cytoplasm)

3. CITSYN-RXN:Citrate (si)-synthase (CITSYN_RXN_m), EC 2.3.3.1
   H2O + OXALACETIC_ACID + ACETYL-COA → Citrate + CO-A + H+  (mitochondrion)

4. ACONITATEDEHYDR-RXN:Aconitate hydratase (ACONITATEDEHYDR_RXN_m), EC 4.2.1.3
   Citrate ⇌ H2O + CIS-ACONITATE  (mitochondrion)

5. ACONITATEHYDR-RXN:NIL (ACONITATEHYDR_RXN_m), EC 4.2.1.3
   H2O + CIS-ACONITATE ⇌ THREO-DS-ISO-CITRATE  (mitochondrion)

6. CITSYN-RXN:Citrate (si)-synthase (CITSYN_RXN_x), EC 2.3.3.1
   H2O + OXALACETIC_ACID + ACETYL-COA → Citrate + H+ + CO-A  (peroxisome)